SRR9205575.asm1 (Gibbons-Lab/2021_microbiome_course_data): Purine and Pyrimidine Biosynthesis
Organism: an organism or community that the file does not name
28 reactions and 29 genes.
The model file names no subsystems; reactions are grouped by the subsystem or pathway that their identifiers have in BiGG, VMH, KEGG or MetaCyc, so a group may be only a fragment of its pathway.

1. Adenylosuccinate synthase (ADSS), EC 6.3.4.4
   L-Aspartate + GTP + IMP -> N6-(1,2-Dicarboxyethyl)-AMP + GDP + 2 H+ + Phosphate  (cytosol)
   Genes: k141_35_14

2. Adenylsuccinate lyase (ADSL1r), EC 4.3.2.2
   N6-(1,2-Dicarboxyethyl)-AMP <-> AMP + Fumarate  (cytosol)
   Genes: k141_16_32

3. Adenylosuccinate lyase (ADSL2r), EC 4.3.2.2
   (S)-2-[5-Amino-1-(5-phospho-D-ribosyl)imidazole-4-carboxamido]succinate <-> 5-Amino-1-(5-Phospho-D-ribosyl)imidazole-4-carboxamide + Fumarate  (cytosol)
   Genes: k141_16_32

4. Phosphoribosylaminoimidazolecarboxamide formyltransferase (AICART), EC 2.1.2.3
   10-Formyltetrahydrofolate + 5-Amino-1-(5-Phospho-D-ribosyl)imidazole-4-carboxamide <-> 5-Formamido-1-(5-phospho-D-ribosyl)imidazole-4-carboxamide + 5,6,7,8-Tetrahydrofolate  (cytosol)
   Genes: k141_47_188 or k141_52_40

5. IMP cyclohydrolase (IMPC), EC 2.1.2.3, 3.5.4.10
   H2O + IMP <-> 5-Formamido-1-(5-phospho-D-ribosyl)imidazole-4-carboxamide  (cytosol)
   Genes: k141_47_188 or k141_52_40

6. Phosphoribosylglycinamide formyltransferase (GARFT), EC 2.1.2.2
   10-Formyltetrahydrofolate + N1-(5-Phospho-D-ribosyl)glycinamide <-> N2-Formyl-N1-(5-phospho-D-ribosyl)glycinamide + H+ + 5,6,7,8-Tetrahydrofolate  (cytosol)
   Genes: k141_43_64 or k141_68_181 or k141_92_208 or k141_92_303

7. Phosphoribosylformylglycinamidine synthase (PRFGS), EC 6.3.5.3
   ATP + N2-Formyl-N1-(5-phospho-D-ribosyl)glycinamide + L-Glutamine + H2O -> ADP + 2-(Formamido)-N1-(5-phospho-D-ribosyl)acetamidine + L-Glutamate + 2 H+ + Phosphate  (cytosol)
   Genes: k141_53_17

8. Phosphoribosylaminoimidazole synthase (PRAIS), EC 6.3.3.1
   ATP + 2-(Formamido)-N1-(5-phospho-D-ribosyl)acetamidine -> ADP + 5-amino-1-(5-phospho-D-ribosyl)imidazole + H+ + Phosphate  (cytosol)
   Genes: k141_92_208

9. Phosphoribosylaminoimidazole carboxylase (AIRC2), EC 6.3.4.18
   5-amino-1-(5-phospho-D-ribosyl)imidazole + ATP + Bicarbonate -> 5-phosphoribosyl-5-carboxyaminoimidazole + ADP + H+ + Phosphate  (cytosol)
   Genes: k141_57_53 or k141_68_181

10. Phosphoribosylaminoimidazole carboxylase (mutase rxn) (AIRC3), EC 5.4.99.18
   5-amino-1-(5-phospho-D-ribosyl)imidazole-4-carboxylate <-> 5-phosphoribosyl-5-carboxyaminoimidazole  (cytosol)
   Genes: k141_57_53

11. Fumarate dependent DHORD (DHORDfum), EC 1.3.98.1
   (S)-Dihydroorotate + Fumarate -> Orotate + Succinate  (cytosol)
   Genes: k141_33_13 or k141_68_356

12. Orotate phosphoribosyltransferase (ORPT), EC 2.4.2.10
   Orotidine 5'-phosphate + Diphosphate <-> Orotate + 5-Phospho-alpha-D-ribose 1-diphosphate  (cytosol)
   Genes: k141_47_112

13. Glutamine phosphoribosyldiphosphate amidotransferase (GLUPRT), EC 2.4.2.14
   L-Glutamine + H2O + 5-Phospho-alpha-D-ribose 1-diphosphate -> L-Glutamate + Diphosphate + 5-Phospho-beta-D-ribosylamine  (cytosol)
   Genes: k141_24_125 or k141_52_73

14. Phosphoribosylglycinamide synthase (PRAGSr), EC 6.3.4.13
   ATP + Glycine + 5-Phospho-beta-D-ribosylamine <-> ADP + N1-(5-Phospho-D-ribosyl)glycinamide + H+ + Phosphate  (cytosol)
   Genes: k141_92_208

15. GAR transformylase-T (GART), EC 2.1.2.-
   ATP + Formate + N1-(5-Phospho-D-ribosyl)glycinamide -> ADP + N2-Formyl-N1-(5-phospho-D-ribosyl)glycinamide + H+ + Phosphate  (cytosol)
   Genes: k141_68_181 or k141_92_303

16. Aspartate carbamoyltransferase (ASPCT), EC 2.1.3.2
   L-Aspartate + Carbamoyl phosphate -> N-Carbamoyl-L-aspartate + H+ + Phosphate  (cytosol)
   Genes: k141_52_75 or k141_68_208 or (k141_41_249 and k141_68_208)

17. Dihydroorotase (DHORTS), EC 3.5.2.3
   (S)-Dihydroorotate + H2O <-> N-Carbamoyl-L-aspartate + H+  (cytosol)
   Genes: k141_41_249 or k141_52_75

18. CTP synthase (glutamine) (CTPS2), EC 6.3.4.2
   ATP + L-Glutamine + H2O + UTP -> ADP + CTP + L-Glutamate + 2 H+ + Phosphate  (cytosol)
   Genes: k141_86_10

19. Dihydoorotic acid dehydrogenase (quinone8) (DHORD2)
   (S)-Dihydroorotate + Ubiquinone-8 -> Orotate + Ubiquinol-8  (cytosol)
   Genes: k141_68_355 or (k141_68_355 and k141_68_356)

20. Dihydroorotic acid (menaquinone-8) (DHORD5)
   (S)-Dihydroorotate + Menaquinone 8 -> Menaquinol 8 + Orotate  (cytosol)
   Genes: k141_68_355 and k141_68_356

21. Dihydoorotic acid dehydrogenase  irreversible (DHORDi), EC 1.3.99.11
   (S)-Dihydroorotate + O2 -> Hydrogen peroxide + Orotate  (cytosol)
   Genes: k141_68_356 or (k141_68_355 and k141_68_356)

22. IMP dehydrogenase (IMPD), EC 1.1.1.205
   H2O + IMP + Nicotinamide adenine dinucleotide -> H+ + Nicotinamide adenine dinucleotide - reduced + Xanthosine 5'-phosphate  (cytosol)
   Genes: k141_16_15

23. GMP synthase (GMPS), EC 6.3.5.2
   ATP + Ammonium + Xanthosine 5'-phosphate -> AMP + GMP + 2 H+ + Diphosphate  (cytosol)
   Genes: k141_71_21 or k141_81_9

24. Guanylate kinase  GMPdATP (GK2), EC 2.7.4.8
   DATP + GMP <-> DADP + GDP  (cytosol)
   Genes: k141_12_8

25. GMP synthase (GMPS2), EC 6.3.5.2
   ATP + L-Glutamine + H2O + Xanthosine 5'-phosphate -> AMP + L-Glutamate + GMP + 2 H+ + Diphosphate  (cytosol)
   Genes: k141_71_21 or k141_81_9

26. Orotidine-5'-phosphate decarboxylase (OMPDC), EC 4.1.1.23
   H+ + Orotidine 5'-phosphate -> CO2 + UMP  (cytosol)
   Genes: k141_61_93

27. Phosphoribosylaminoimidazolesuccinocarboxamide synthase (PRASCSi), EC 6.3.2.6
   5-amino-1-(5-phospho-D-ribosyl)imidazole-4-carboxylate + L-Aspartate + ATP -> (S)-2-[5-Amino-1-(5-phospho-D-ribosyl)imidazole-4-carboxamido]succinate + ADP + H+ + Phosphate  (cytosol)
   Genes: k141_61_101

28. YUMP synthetase (YUMPS)
   Alpha-D-Ribose 5-phosphate + Uracil <-> H2O + Pseudouridine 5 phosphate  (cytosol)
   Genes: k141_92_170 or (k141_16_33 and k141_47_92)